A KEGG organism pathway
Organism: Streptomyces sp. VN1 (Prokaryotes > Bacteria > Actinomycetota > Streptomyces)
Derived from the reference map by orthology, which does not show that the pathway is active here.
Only part of this genome's gene assignments is listed here.

[Reaction sequence 1]
1. Pyruvate => (S)-2-Acetolactate. (S)-2-Acetolactate + CO2 <=> 2 Pyruvate (R00226, EC 2.2.1.6). Catalysed by acetolactate synthase I/III small subunit: ilvN (EZV63_25765).
2. (S)-2-Acetolactate <=> 3-Hydroxy-3-methyl-2-oxobutanoic acid (R05071, EC 1.1.1.86). Catalysed by ketol-acid reductoisomerase: ilvC (EZV63_25770).
3. 3-Hydroxy-3-methyl-2-oxobutanoic acid => (R)-2,3-Dihydroxy-3-methylbutanoate. (R)-2,3-Dihydroxy-3-methylbutanoate + NADP+ <=> 3-Hydroxy-3-methyl-2-oxobutanoic acid + NADPH + H+ (R04440, EC 1.1.1.86). Catalysed by ketol-acid reductoisomerase: ilvC.
* Alternative to steps 2-3: (S)-2-Acetolactate => (R)-2,3-Dihydroxy-3-methylbutanoate. (R)-2,3-Dihydroxy-3-methylbutanoate + NADP+ <=> (S)-2-Acetolactate + NADPH + H+ (R04439, EC 1.1.1.86). Catalysed by ketol-acid reductoisomerase: ilvC.
4. (R)-2,3-Dihydroxy-3-methylbutanoate => 3-Methyl-2-oxobutanoic acid. (R)-2,3-Dihydroxy-3-methylbutanoate <=> 3-Methyl-2-oxobutanoic acid + H2O (R04441, EC 4.2.1.9). Catalysed by dihydroxy-acid dehydratase: EZV63_20165.
5. 3-Methyl-2-oxobutanoic acid <=> L-Valine. L-Valine + 2-Oxoglutarate <=> 3-Methyl-2-oxobutanoic acid + L-Glutamate (R01214, EC 2.6.1.42). Catalysed by branched-chain amino acid aminotransferase: EZV63_05945.
6. New starting compound: 2-Oxobutanoate => (S)-2-Aceto-2-hydroxybutanoate. Pyruvate + 2-Oxobutanoate <=> (S)-2-Aceto-2-hydroxybutanoate + CO2 (R08648, EC 2.2.1.6). Catalysed by acetolactate synthase I/III small subunit: ilvN.
7. (S)-2-Aceto-2-hydroxybutanoate <=> (R)-3-Hydroxy-3-methyl-2-oxopentanoate (R05069, EC 1.1.1.86). Catalysed by ketol-acid reductoisomerase: ilvC.
8. (R)-3-Hydroxy-3-methyl-2-oxopentanoate => (R)-2,3-Dihydroxy-3-methylpentanoate. (R)-2,3-Dihydroxy-3-methylpentanoate + NADP+ <=> (R)-3-Hydroxy-3-methyl-2-oxopentanoate + NADPH + H+ (R05068, EC 1.1.1.86). Catalysed by ketol-acid reductoisomerase: ilvC.
9. (R)-2,3-Dihydroxy-3-methylpentanoate => (S)-3-Methyl-2-oxopentanoic acid. (R)-2,3-Dihydroxy-3-methylpentanoate <=> (S)-3-Methyl-2-oxopentanoic acid + H2O (R05070, EC 4.2.1.9). Catalysed by dihydroxy-acid dehydratase: EZV63_20165.
10. (S)-3-Methyl-2-oxopentanoic acid <=> L-Isoleucine. L-Isoleucine + 2-Oxoglutarate <=> (S)-3-Methyl-2-oxopentanoic acid + L-Glutamate (R02199, EC 2.6.1.42). Catalysed by branched-chain amino acid aminotransferase: EZV63_05945.

[Reaction sequence 2 (genes listed for only part of it)]
1. D-Fructose 6-phosphate + D-Glyceraldehyde 3-phosphate <=> D-Erythrose 4-phosphate + D-Xylulose 5-phosphate (R01067, EC 2.2.1.1). Catalysed by transketolase: EZV63_07830.
2. D-Erythrose 4-phosphate + D-Fructose 6-phosphate <=> Sedoheptulose 7-phosphate + D-Glyceraldehyde 3-phosphate. Sedoheptulose 7-phosphate + D-Glyceraldehyde 3-phosphate <=> D-Erythrose 4-phosphate + D-Fructose 6-phosphate (R08575, EC 2.2.1.2). Catalysed by transaldolase: tal (EZV63_07835), tal (EZV63_31650).
3. Sedoheptulose 7-phosphate + D-Glyceraldehyde 3-phosphate <=> D-Ribose 5-phosphate + D-Xylulose 5-phosphate (R01641, EC 2.2.1.1). Catalysed by transketolase: EZV63_07830.
4. D-Xylulose 5-phosphate <=> D-Ribulose 5-phosphate. D-Ribulose 5-phosphate <=> D-Xylulose 5-phosphate (R01529, EC 5.1.3.1). Catalysed by ribulose-phosphate 3-epimerase: rpe (EZV63_05530).
5. D-Ribulose 5-phosphate <=> D-Ribose 5-phosphate. Reaction R01056.

[Reaction sequence 3 (genes listed for only part of it)]
1. 3-Phospho-D-glycerate <=> 3-Phosphonooxypyruvate. Reaction R01513.
2. 3-Phosphonooxypyruvate <=> O-Phospho-L-serine. O-Phospho-L-serine + 2-Oxoglutarate <=> 3-Phosphonooxypyruvate + L-Glutamate (R04173, EC 2.6.1.52). Catalysed by phosphoserine aminotransferase: serC (EZV63_14995).
3. O-Phospho-L-serine => L-Serine. O-Phospho-L-serine + H2O <=> L-Serine + Orthophosphate (R00582, EC 3.1.3.3). Catalysed by phosphoserine phosphatase: serB (EZV63_07245).

[Reaction sequence 4 (genes listed for only part of it)]
1. Chorismate <=> Prephenate (R01715, EC 5.4.99.5). Catalysed by chorismate mutase: aroH (EZV63_07020).
2. Prephenate => Phenylpyruvate. Prephenate <=> Phenylpyruvate + H2O + CO2 (R01373, EC 4.2.1.51). Catalysed by prephenate dehydratase: pheA (EZV63_17310).
3. Phenylpyruvate => L-Phenylalanine. Reaction R00694.

[Reaction sequence 5 (genes listed for only part of it)]
1. Carbamoyl phosphate + L-Ornithine => L-Citrulline. Carbamoyl phosphate + L-Ornithine <=> Orthophosphate + L-Citrulline (R01398, EC 2.1.3.3). Catalysed by ornithine carbamoyltransferase: argF (EZV63_28060).
2. L-Citrulline + L-Aspartate => N-(L-Arginino)succinate. ATP + L-Citrulline + L-Aspartate <=> AMP + Diphosphate + N-(L-Arginino)succinate (R01954, EC 6.3.4.5). Catalysed by argininosuccinate synthase: argG (EZV63_03405).
3. N-(L-Arginino)succinate => L-Arginine + Fumarate. Reaction R01086.

[Further reactions]
* 4-Phospho-L-aspartate => L-Aspartate 4-semialdehyde. L-Aspartate 4-semialdehyde + Orthophosphate + NADP+ <=> 4-Phospho-L-aspartate + NADPH + H+ (R02291, EC 1.2.1.11). Catalysed by aspartate-semialdehyde dehydrogenase: EZV63_19015.
* LL-2,6-Diaminoheptanedioate <=> meso-2,6-Diaminoheptanedioate (R02735, EC 5.1.1.7). Catalysed by diaminopimelate epimerase: EZV63_26985.
* 2,3,4,5-Tetrahydrodipicolinate => N-Succinyl-2-L-amino-6-oxoheptanedioate. Succinyl-CoA + 2,3,4,5-Tetrahydrodipicolinate + H2O <=> CoA + N-Succinyl-2-L-amino-6-oxoheptanedioate (R04365, EC 2.3.1.117). Catalysed by 2,3,4,5-tetrahydropyridine-2,6-dicarboxylate N-succinyltransferase: dapD (EZV63_07730).
* N-Succinyl-2-L-amino-6-oxoheptanedioate => N-Succinyl-LL-2,6-diaminoheptanedioate. N-Succinyl-LL-2,6-diaminoheptanedioate + 2-Oxoglutarate <=> N-Succinyl-2-L-amino-6-oxoheptanedioate + L-Glutamate (R04475, EC 2.6.1.17). Catalysed by N-succinyldiaminopimelate aminotransferase: dapC (EZV63_18785).
* L-Homocysteine => L-Methionine. 5-Methyltetrahydrofolate + L-Homocysteine <=> Tetrahydrofolate + L-Methionine (R00946, EC 2.1.1.13). Catalysed by 5-methyltetrahydrofolate--homocysteine methyltransferase: metH (EZV63_06510).
* L-Homocysteine => L-Methionine. 5-Methyltetrahydropteroyltri-L-glutamate + L-Homocysteine <=> Tetrahydropteroyltri-L-glutamate + L-Methionine (R04405, EC 2.1.1.14). Catalysed by 5-methyltetrahydropteroyltriglutamate--homocysteine methyltransferase: metE (EZV63_03880), metE (EZV63_30125).
* N-Acetyl-L-glutamate => N-Acetyl-L-glutamate 5-phosphate. ATP + N-Acetyl-L-glutamate <=> ADP + N-Acetyl-L-glutamate 5-phosphate (R02649, EC 2.7.2.8). Catalysed by acetylglutamate kinase: argB (EZV63_06130).
* 3-Dehydroquinate => 3-Dehydroshikimate. 3-Dehydroquinate <=> 3-Dehydroshikimate + H2O (R03084, EC 4.2.1.10). Catalysed by 3-dehydroquinate dehydratase II: aroQ (EZV63_07940).
* Shikimate 3-phosphate => 5-O-(1-Carboxyvinyl)-3-phosphoshikimate. Phosphoenolpyruvate + Shikimate 3-phosphate <=> Orthophosphate + 5-O-(1-Carboxyvinyl)-3-phosphoshikimate (R03460, EC 2.5.1.19). Catalysed by 3-phosphoshikimate 1-carboxyvinyltransferase: aroA (EZV63_24235).
* 5-O-(1-Carboxyvinyl)-3-phosphoshikimate => Chorismate. 5-O-(1-Carboxyvinyl)-3-phosphoshikimate <=> Chorismate + Orthophosphate (R01714, EC 4.2.3.5). Catalysed by chorismate synthase: aroC (EZV63_05685).
* D-Glyceraldehyde 3-phosphate <=> 3-Phospho-D-glyceroyl phosphate. D-Glyceraldehyde 3-phosphate + Orthophosphate + NAD+ <=> 3-Phospho-D-glyceroyl phosphate + NADH + H+ (R01061, EC 1.2.1.12). Catalysed by glyceraldehyde 3-phosphate dehydrogenase (phosphorylating): gap (EZV63_07880).
* Phosphoenolpyruvate => Pyruvate. ATP + Pyruvate <=> ADP + Phosphoenolpyruvate (R00200, EC 2.7.1.40). Catalysed by pyruvate kinase: pyk (EZV63_08230), pyk (EZV63_25290).
* L-Cystathionine => L-Cysteine. L-Cystathionine + H2O <=> L-Cysteine + Ammonia + 2-Oxobutanoate (R01001, EC 4.4.1.1). Catalysed by cystathionine gamma-lyase: EZV63_17460.
* 1-(2-Carboxyphenylamino)-1-deoxy-D-ribulose 5-phosphate => Indoleglycerol phosphate. 1-(2-Carboxyphenylamino)-1-deoxy-D-ribulose 5-phosphate <=> Indoleglycerol phosphate + CO2 + H2O (R03508, EC 4.1.1.48). Catalysed by indole-3-glycerol phosphate synthase: trpC (EZV63_08355).
* D-Fructose 6-phosphate <=> D-Fructose 1,6-bisphosphate. ATP + D-Fructose 6-phosphate <=> ADP + D-Fructose 1,6-bisphosphate (R00756, EC 2.7.1.11). Catalysed by ATP-dependent phosphofructokinase / diphosphate-dependent phosphofructokinase: EZV63_08755.
* (S)-1-Pyrroline-5-carboxylate => L-Proline. L-Proline + NADP+ <=> (S)-1-Pyrroline-5-carboxylate + NADPH + H+ (R01251, EC 1.5.1.2). Catalysed by pyrroline-5-carboxylate reductase: proC (EZV63_20210).
* (R)-2-Methylmalate => 2-Methylmaleate. (R)-2-Methylmalate <=> 2-Methylmaleate + H2O (R03896, EC 4.2.1.35). Catalysed by 3-isopropylmalate/(R)-2-methylmalate dehydratase large subunit: leuC (EZV63_25965); 3-isopropylmalate/(R)-2-methylmalate dehydratase small subunit: leuD (EZV63_25970).
* 2-Methylmaleate => D-erythro-3-Methylmalate. 2-Methylmaleate + H2O <=> D-erythro-3-Methylmalate (R03898, EC 4.2.1.35). Catalysed by 3-isopropylmalate/(R)-2-methylmalate dehydratase large subunit: leuC; 3-isopropylmalate/(R)-2-methylmalate dehydratase small subunit: leuD.
* Citrate <=> Isocitrate (R01324, EC 4.2.1.3). Catalysed by aconitate hydratase A / 2-methylisocitrate dehydratase: acnA (EZV63_28285).
* L-Arogenate => L-Phenylalanine. L-Arogenate <=> L-Phenylalanine + H2O + CO2 (R00691, EC 4.2.1.51). Catalysed by prephenate dehydratase: pheA.
* Phosphoribosyl-AMP => 5-(5-Phospho-D-ribosylaminoformimino)-1-(5-phosphoribosyl)-imidazole-4-carboxamide. Phosphoribosyl-AMP + H2O <=> 5-(5-Phospho-D-ribosylaminoformimino)-1-(5-phosphoribosyl)-imidazole-4-carboxamide (R04037, EC 3.5.4.19). Catalysed by phosphoribosyl-AMP cyclohydrolase: hisI (EZV63_08380).
* N-(5'-Phospho-D-1'-ribulosylformimino)-5-amino-1-(5''-phospho-D-ribosyl)-4-imidazolecarboxamide => D-erythro-1-(Imidazol-4-yl)glycerol 3-phosphate. N-(5'-Phospho-D-1'-ribulosylformimino)-5-amino-1-(5''-phospho-D-ribosyl)-4-imidazolecarboxamide + L-Glutamine <=> D-erythro-1-(Imidazol-4-yl)glycerol 3-phosphate + 1-(5'-Phosphoribosyl)-5-amino-4-imidazolecarboxamide + L-Glutamate (R04558, EC 4.3.2.10). Catalysed by imidazole glycerol-phosphate synthase subunit HisF: hisF (EZV63_08395); imidazole glycerol-phosphate synthase subunit HisH: hisH (EZV63_08410).
* D-erythro-1-(Imidazol-4-yl)glycerol 3-phosphate => 3-(Imidazol-4-yl)-2-oxopropyl phosphate. D-erythro-1-(Imidazol-4-yl)glycerol 3-phosphate <=> 3-(Imidazol-4-yl)-2-oxopropyl phosphate + H2O (R03457, EC 4.2.1.19). Catalysed by imidazoleglycerol-phosphate dehydratase: hisB (EZV63_08415).
* L-Histidinol phosphate => L-Histidinol. L-Histidinol phosphate + H2O <=> L-Histidinol + Orthophosphate (R03013, EC 3.1.3.15). Catalysed by histidinol-phosphatase: hisN (EZV63_24215).
* alpha-Isopropylmalate => (2R,3S)-3-Isopropylmalate. (2R,3S)-3-Isopropylmalate <=> alpha-Isopropylmalate (R10170, EC 4.2.1.33). Catalysed by 3-isopropylmalate/(R)-2-methylmalate dehydratase large subunit: leuC; 3-isopropylmalate/(R)-2-methylmalate dehydratase small subunit: leuD.
* L-Aspartate => L-Asparagine. ATP + L-Aspartate + L-Glutamine + H2O <=> AMP + Diphosphate + L-Asparagine + L-Glutamate (R00578, EC 6.3.5.4). Catalysed by asparagine synthase (glutamine-hydrolysing): asnB (EZV63_00885), asnB (EZV63_33730).
* L-Glutamine => L-Glutamate. 2 L-Glutamate + NADP+ <=> L-Glutamine + 2-Oxoglutarate + NADPH + H+ (R00114, EC 1.4.1.13). Catalysed by glutamate synthase (NADPH) large chain: gltB (EZV63_08290).
* 2-Oxoglutarate <=> L-Glutamate. L-Alanine + 2-Oxoglutarate <=> Pyruvate + L-Glutamate (R00258, EC 2.6.1.2). Catalysed by alanine-synthesizing transaminase: EZV63_23135.
* (S)-1-Pyrroline-5-carboxylate => L-Proline. L-Proline + NAD+ <=> (S)-1-Pyrroline-5-carboxylate + NADH + H+ (R01248, EC 1.5.1.2). Catalysed by pyrroline-5-carboxylate reductase: proC.
* L-Histidinol => L-Histidine. L-Histidinol + 2 NAD+ + H2O <=> L-Histidine + 2 NADH + 2 H+ (R01158, EC 1.1.1.23). Catalysed by histidinol dehydrogenase: hisD (EZV63_08425).
* L-Leucine <=> 4-Methyl-2-oxopentanoate. L-Leucine + 2-Oxoglutarate <=> 4-Methyl-2-oxopentanoate + L-Glutamate (R01090, EC 2.6.1.42). Catalysed by branched-chain amino acid aminotransferase: EZV63_05945.

The pathway described above: Biosynthesis of amino acids - Streptomyces sp. VN1
KEGG pathway strv01230
Class: Pathway map

[Modules complete in this genome]
* Valine/isoleucine biosynthesis, pyruvate => valine / 2-oxobutanoate => isoleucine (M00019)
* Histidine biosynthesis, PRPP => histidine (M00026)
* Ornithine biosynthesis, glutamate => ornithine (M00028)
* Ectoine biosynthesis, aspartate => ectoine (M00033)
* Citrate cycle, first carbon oxidation, oxaloacetate => 2-oxoglutarate (M00010)
* Glycolysis, core module involving three-carbon compounds (M00002)
* Pentose phosphate pathway, non-oxidative phase, fructose-6P => ribose-5P (M00007)
* Proline biosynthesis, glutamate => proline (M00015)
* Lysine biosynthesis, succinyl-DAP pathway, aspartate => lysine (M00016)
* Isoleucine biosynthesis, threonine => 2-oxobutanoate => isoleucine (M00570)
* Leucine biosynthesis, 2-oxoisovalerate => 2-oxoisocaproate (M00432)
